A KEGG organism pathway
Organism: Achromobacter sp. JD417 (Prokaryotes > Bacteria > Betaproteobacteria > Achromobacter)
The steps and any description are KEGG's general ones. This genome's genes are matched to them by orthology.
Only part of this genome's gene assignments is listed here.

[Reaction sequence 1 (genes listed for only part of it)]
(1) D-Erythrose 4-phosphate <=> 4-Phospho-D-erythronate. Reaction R01825.
(2) 4-Phospho-D-erythronate <=> 2-Oxo-3-hydroxy-4-phosphobutanoate. Reaction R04210.
(3) 2-Oxo-3-hydroxy-4-phosphobutanoate <=> O-Phospho-4-hydroxy-L-threonine. O-Phospho-4-hydroxy-L-threonine + 2-Oxoglutarate <=> 2-Oxo-3-hydroxy-4-phosphobutanoate + L-Glutamate (R05085, EC 2.6.1.52). Catalysed by phosphoserine aminotransferase: serC (LN047_07275).
(4) O-Phospho-4-hydroxy-L-threonine => 2-Amino-3-oxo-4-phosphonooxybutyrate. O-Phospho-4-hydroxy-L-threonine + NAD+ <=> 2-Amino-3-oxo-4-phosphonooxybutyrate + NADH + H+ (R05681, EC 1.1.1.262). Catalysed by 4-hydroxythreonine-4-phosphate dehydrogenase: pdxA (LN047_07815).
(5) 2-Amino-3-oxo-4-phosphonooxybutyrate => 3-Amino-2-oxopropyl phosphate. 2-Amino-3-oxo-4-phosphonooxybutyrate <=> 3-Amino-2-oxopropyl phosphate + CO2 (R07406, EC 1.1.1.262). Catalysed by 4-hydroxythreonine-4-phosphate dehydrogenase: pdxA.
(6) 3-Amino-2-oxopropyl phosphate => Pyridoxine phosphate. 3-Amino-2-oxopropyl phosphate + 1-Deoxy-D-xylulose 5-phosphate <=> Pyridoxine phosphate + Orthophosphate + 2 H2O (R05838, EC 2.6.99.2). Catalysed by pyridoxine 5-phosphate synthase: pdxJ (LN047_17710).
(7) Pyridoxine phosphate => Pyridoxal phosphate. Pyridoxine phosphate + Oxygen <=> Hydrogen peroxide + Pyridoxal phosphate (R00278, EC 1.4.3.5). Catalysed by pyridoxamine 5'-phosphate oxidase: pdxH (LN047_04755).

[Further reactions]
- O-Phospho-4-hydroxy-L-threonine => 4-Hydroxy-L-threonine. O-Phospho-4-hydroxy-L-threonine + H2O <=> 4-Hydroxy-L-threonine + Orthophosphate (R05086, EC 4.2.3.1). Catalysed by threonine synthase: thrC (LN047_08040).
- Pyridoxal => Pyridoxal phosphate. ATP + Pyridoxal <=> ADP + Pyridoxal phosphate (R00174, EC 2.7.1.35). Catalysed by pyridoxine kinase: pdxK (LN047_19340).
- Pyridoxine <=> Pyridoxal. Pyridoxine + Oxygen <=> Pyridoxal + Hydrogen peroxide (R01711, EC 1.4.3.5). Catalysed by pyridoxamine 5'-phosphate oxidase: pdxH.
- Pyridoxine => Pyridoxine phosphate. ATP + Pyridoxine <=> ADP + Pyridoxine phosphate (R01909, EC 2.7.1.35). Catalysed by pyridoxine kinase: pdxK.
- Pyridoxamine phosphate => Pyridoxal phosphate. Pyridoxamine phosphate + H2O + Oxygen <=> Pyridoxal phosphate + Ammonia + Hydrogen peroxide (R00277, EC 1.4.3.5). Catalysed by pyridoxamine 5'-phosphate oxidase: pdxH.
- Pyridoxamine <=> Pyridoxal. Pyridoxamine + H2O + Oxygen <=> Pyridoxal + Ammonia + Hydrogen peroxide (R01710, EC 1.4.3.5). Catalysed by pyridoxamine 5'-phosphate oxidase: pdxH.
- Pyridoxamine => Pyridoxamine phosphate. ATP + Pyridoxamine <=> ADP + Pyridoxamine phosphate (R02493, EC 2.7.1.35). Catalysed by pyridoxine kinase: pdxK.

The pathway described above: Vitamin B6 metabolism - Achromobacter sp. JD417
KEGG pathway achj00750
Class: Metabolism > Metabolism of cofactors and vitamins
